Pathway: beta-Alanine metabolism - Cobetia sp. D5
KEGG pathway cobd00410
Organism: Cobetia sp. D5 (Prokaryotes > Bacteria > other Gammaproteobacteria > Cobetia)
Genes are placed on KEGG's reference pathway by orthology. The organism may not use every step.
Only part of this genome's gene assignments is listed here.
Class: Metabolism > Metabolism of other amino acids

[Reactions]
* Propenoyl-CoA <=> 3-Hydroxypropionyl-CoA. 3-Hydroxypropionyl-CoA <=> Propenoyl-CoA + H2O (R03045, EC 4.2.1.17). Catalysed by 3-hydroxyacyl-CoA dehydrogenase / enoyl-CoA hydratase / 3-hydroxybutyryl-CoA epimerase / enoyl-CoA isomerase: fadB (U0O11_02945).
* 3-Oxopropanoate => Acetyl-CoA. 3-Oxopropanoate + CoA + NAD+ <=> Acetyl-CoA + CO2 + NADH + H+ (R00705, EC 1.2.1.18, 1.2.1.27). Catalysed by malonate-semialdehyde dehydrogenase (acetylating) / methylmalonate-semialdehyde dehydrogenase: U0O11_12630.
* 3-Oxopropanoate => Acetyl-CoA. 3-Oxopropanoate + CoA + NADP+ <=> Acetyl-CoA + CO2 + NADPH + H+ (R00706, EC 1.2.1.18). Catalysed by malonate-semialdehyde dehydrogenase (acetylating) / methylmalonate-semialdehyde dehydrogenase: U0O11_12630.
* beta-Alanine <=> 3-Oxopropanoate. beta-Alanine + 2-Oxoglutarate <=> 3-Oxopropanoate + L-Glutamate (R00908, EC 2.6.1.19). Catalysed by 4-aminobutyrate aminotransferase / (S)-3-amino-2-methylpropionate transaminase / 5-aminovalerate transaminase: gabT (U0O11_09160).
* beta-Alanine => Pantothenate. ATP + (R)-Pantoate + beta-Alanine <=> AMP + Diphosphate + Pantothenate (R02473, EC 6.3.2.1). Catalysed by pantoate--beta-alanine ligase: panC (U0O11_00785).
* L-Aspartate => beta-Alanine. L-Aspartate <=> beta-Alanine + CO2 (R00489, EC 4.1.1.11). Catalysed by aspartate 1-decarboxylase: panD (U0O11_00780).
* Malonyl-CoA => Acetyl-CoA. Malonyl-CoA <=> Acetyl-CoA + CO2 (R00233, EC 4.1.1.9). Catalysed by malonyl-CoA decarboxylase: U0O11_09205.
* 5,6-Dihydrouracil <=> Uracil. 5,6-Dihydrouracil + NAD+ <=> Uracil + NADH + H+ (R00977, EC 1.3.1.1). Catalysed by dihydropyrimidine dehydrogenase (NAD+) subunit PreA: preA (U0O11_02040).
* 5,6-Dihydrouracil <=> 3-Ureidopropionate. 5,6-Dihydrouracil + H2O <=> 3-Ureidopropionate (R02269, EC 3.5.2.2). Catalysed by dihydropyrimidinase: hydA (U0O11_02050).

[Modules complete in this genome]
* Pyrimidine degradation, uracil => beta-alanine, thymine => 3-aminoisobutanoate (M00046)
